# Cardiolipin Biosynthesis CL(10:0/a-17:0/i-19:0/i-22:0) (SMP0180054, PW181746)

Organism: Homo sapiens
Category: Metabolic

## Description
Cardiolipin (CL) is an important component of the inner mitochondrial membrane where it constitutes about 20% of the total lipid composition. It is essential for the optimal function of numerous enzymes that are involved in mitochondrial energy metabolism (Wikipedia). Cardiolipin biosynthesis occurs mainly in the mitochondria, but there also exists an alternative synthesis route for CDP-diacylglycerol that takes place in the endoplasmic reticulum. This second route may supplement this pathway. All membrane-localized enzymes are coloured dark green in the image. First, dihydroxyacetone phosphate (or glycerone phosphate) from glycolysis is used by the cytosolic enzyme glycerol-3-phosphate dehydrogenase [NAD(+)] to synthesize sn-glycerol 3-phosphate. Second, the mitochondrial outer membrane enzyme glycerol-3-phosphate acyltransferase esterifies an acyl-group to the sn-1 position of sn-glycerol 3-phosphate to form 1-acyl-sn-glycerol 3-phosphate (lysophosphatidic acid or LPA). Third, the enzyme 1-acyl-sn-glycerol-3-phosphate acyltransferase converts LPA into phosphatidic acid (PA or 1,2-diacyl-sn-glycerol 3-phosphate) by esterifying an acyl-group to the sn-2 position of the glycerol backbone. PA is then transferred to the inner mitochondrial membrane to continue cardiolipin synthesis. Fourth, magnesium-dependent phosphatidate cytidylyltransferase catalyzes the conversion of PA into CDP-diacylglycerol. Fifth, CDP-diacylglycerol--glycerol-3-phosphate 3-phosphatidyltransferase synthesizes phosphatidylglycerophosphate (PGP). Sixth, phosphatidylglycerophosphatase and protein-tyrosine phosphatase dephosphorylates PGP to form phosphatidylglycerol (PG). Last, cardiolipin synthase catalyzes the synthesis of cardiolipin by transferring a phosphatidyl group from a second CDP-diacylglycerol to PG. It requires a divalent metal cation cofactor.

## Reactions among these elements
1. Dihydroxyacetone phosphate + NADH => Glycerol 3-phosphate + NAD; catalysed by Glycerol-3-phosphate dehydrogenase [NAD(+)], cytoplasmic (GPD1)
2. Decanoyl-CoA + Glycerol 3-phosphate => Coenzyme A + LysoPA(10:0/0:0); catalysed by Glycerol-3-phosphate acyltransferase (GPAM), glycerol-3-phosphate acyltransferase
3. LysoPA(10:0/0:0) + Anteisoheptadecanoyl-CoA => Coenzyme A + PA(10:0/a-17:0); catalysed by 1-Acyl-sn-glycerol-3-phosphate acyltransferase epsilon

## Proteins
Glycerol-3-phosphate dehydrogenase [NAD(+)], cytoplasmic (GPD1, P21695); 1-Acyl-sn-glycerol-3-phosphate acyltransferase epsilon (AGPAT5, Q9NUQ2); Phosphatidate cytidylyltransferase 2 (CDS2, O95674); CDP-diacylglycerol--glycerol-3-phosphate 3-phosphatidyltransferase, mitochondrial (PGS1, Q32NB8); Phosphatidylglycerophosphatase and protein-tyrosine phosphatase 1 (PTPMT1, Q8WUK0); Cardiolipin synthase (CRLS1, Q9UJA2); Glycerol-3-phosphate acyltransferase

## Genes in the diagram
GPAM

## Metabolites
Anteisoheptadecanoyl-CoA; CDP-DG(i-19:0/i-22:0); Coenzyme A; Cytidine monophosphate; Cytidine triphosphate; Decanoyl-CoA; Dihydroxyacetone phosphate; Glycerol 3-phosphate; Hydrogen Ion; LysoPA(10:0/0:0); NAD; NADH; PA(10:0/a-17:0); PG(16:0/16:0); Phosphate; Pyrophosphate; Water

## References
PMID 16678169, PMID 21173190, PMID 22409430, PMID 16460752, PMID 24549054, PMID 7772607, PMID 14702039, PMID 17974005